output_orthofinder_from_IAI1 (PaulineGHG/aucomana): lipid IVA biosynthesis (P. gingivalis)
Organism: an organism or community that the file does not name
8 reactions and 5 genes.

1. UDP-N-acetylglucosamine acetyltransferase
   UDP-N-acetyl-α-D-glucosamine + a (3R)-3-hydroxy-13-methyltetradecanoyl-[acp] → UDP-3-O-[(3R)-3-hydroxy-13-methyltetradecanoyl]-N-acetyl-α-D-glucosamine + a soluble [acyl-carrier protein]  (cytosol)
   Genes: (c0218) or (c0216)

2. UDP-3-O-acyl N-acetylglucosamine deacetylase
   UDP-3-O-[(3R)-3-hydroxy-13-methyltetradecanoyl]-N-acetyl-α-D-glucosamine + H2O → UDP-3-O-[(3R)-3-hydroxy-13-methyltetradecanoyl]-α-D-glucosamine + acetate  (cytosol)
   Genes: c0114

3. UDP-3-O-(3-hydroxymyristoyl)-glucosamine N-acyltransferase
   a (3R)-3-hydroxy-15-methylhexanoyl-[acp] + UDP-3-O-[(3R)-3-hydroxy-13-methyltetradecanoyl]-α-D-glucosamine → UDP-2-N-[(3R)-3-hydroxy-15-methylhexadecanoyl]-3-O-[(3R)-3-hydroxy-13-methyltetradecanoyl]-α-D-glucosamine + a soluble [acyl-carrier protein] + H+  (cytosol)
   Genes: c0216

4. tetraacyldisaccharide-1-P synthase
   lipid X (P. gingivalis) + UDP-2-N-[(3R)-3-hydroxy-15-methylhexadecanoyl]-3-O-[(3R)-3-hydroxy-13-methyltetradecanoyl]-α-D-glucosamine → lipid A disaccharide (P. gingivalis) + UDP + H+  (cytosol)
   Genes: c0219

5. UDP-N-acetylglucosamine acetyltransferase
   UDP-N-acetyl-α-D-glucosamine + a (3R)-3-hydroxyhexadecanoyl-[acyl-carrier protein] → UDP-3-O-[(3R)-3-hydroxyhexanoyl]-N-acetyl-α-D-glucosamine + a soluble [acyl-carrier protein]  (cytosol)
   Genes: (c0218) or (c0216)

6. UDP-3-O-acyl N-acetylglucosamine deacetylase
   UDP-3-O-[(3R)-3-hydroxyhexanoyl]-N-acetyl-α-D-glucosamine + H2O → UDP-3-O-[(3R)-3-hydroxy-hexadecanoyl]-α-D-glucosamine + acetate  (cytosol)
   Genes: c0114

7. UDP-3-O-(3-hydroxymyristoyl)-glucosamine N-acyltransferase
   a (3R)-3-hydroxy-15-methylhexanoyl-[acp] + UDP-3-O-[(3R)-3-hydroxy-hexadecanoyl]-α-D-glucosamine → UDP-2-N-[(3R)-3-hydroxy-16-methylhexadecanoyl]-3-O-[(3R)-3-hydroxyhexadecanoyl]-α-D-glucosamine + a soluble [acyl-carrier protein] + H+  (cytosol)
   Genes: c0216

8. UDP-2,3-diacylglucosamine pyrophosphatase
   UDP-2-N-[(3R)-3-hydroxy-16-methylhexadecanoyl]-3-O-[(3R)-3-hydroxyhexadecanoyl]-α-D-glucosamine + H2O → lipid X (P. gingivalis) + UMP + 2 H+  (cytosol)
   Genes: c0639

Genes: c0219, c0639, c0216, c0114, c0218